Cyanoamino acid metabolism in Sus scrofa
Subsystem of Path2Models BMID000000140513, a genome-scale metabolic model of Sus scrofa. It holds 10 reactions and 8 genes.
The model assigns no subsystems; reactions are grouped by the KEGG pathway of their KEGG reaction, so a group may be only a fragment of its pathway. Arrows are two-way because the pipeline did not curate directions.

reaction | equation | compartment | EC | gene rule | PMID
5,10-Methylenetetrahydrofolate:glycine hydroxymethyltransferase | (6R)-5,10-methylenetetrahydrofolate + H2O + glycine <-> L-serine + (6S)-5,6,7,8-tetrahydrofolate | intracellular | 2.1.2.1 | SHMT2 or SHMT2 or AMT | -
(5-Glutamyl)-peptide:amino-acid 5-glutamyltransferase | H2O + gamma-Glutamyl-beta-cyanoalanine <-> H(+) + 3-cyano-L-alaninate + L-glutamate | intracellular | 2.3.2.2 | GGT5 or GGT7 or GGT6 or GGT1 | -
gamma-Glutamyl-beta-aminopropiononitrile amidohydrolase | H2O + gamma-glutamyl-beta-aminopropiononitrile <-> β-aminopropionitrile + L-glutamate | intracellular | 2.3.2.2 | GGT5 or GGT7 or GGT6 or GGT1 | -
RXN-5341.c | H2O + linamarin <-> beta-D-glucose + 2-hydroxy-2-methylpropanenitrile | intracellular | 3.2.1.21 | GBA3 | -
RXN-9674.c | beta-D-glucose + (2R)-2-hydroxy-2-methylbutanenitrile <-> lotaustralin + H2O | intracellular | 3.2.1.21 | GBA3 | -
RXN-9588.c | H2O + dhurrin <-> beta-D-glucose + (S)-4-hydroxymandelonitrile | intracellular | 3.2.1.-, 3.2.1.21 | GBA3 | -
amygdalin beta-glucosidase | H2O + (R)-amygdalin <-> (R)-prunasin + D-glucopyranose | intracellular | 3.2.1.117, 3.2.1.21 | GBA3 | -
(R)-Prunasin beta-D-glucohydrolase | H2O + (R)-prunasin <-> mandelonitrile + D-glucopyranose | intracellular | 3.2.1.118, 3.2.1.21 | GBA3 | -
L-aspartate:ammonia ligase (AMP-forming) | H(+) + diphosphate(3-) + AMP + L-asparagine zwitterion <-> NH4(+) + ATP + L-aspartate(1-) | intracellular | 6.3.1.1, 6.3.5.4 | ASNS | -
L-Asparagine amidohydrolase | NH4(+) + L-aspartate(1-) <-> L-asparagine zwitterion + H2O | intracellular | 3.5.1.1, 3.5.1.38, 3.5.5.4 | ASNS | -